One subsystem of Caccosoma_faecigallinarum_corn_gapFilled_adapted (ParkinsonLab/Chicken_microbiome), a genome-scale metabolic model of an organism or community that the file does not name: 7 reactions and 1 gene.

- NAD + PLCT ⇌ H+ + NADH + Phenylpyruvate in the cytosol. Phenyllactate:NAD+ oxidoreductase (EC 1.1.1.110, 1.1.1.222), encoded by k141_217_3601_2618. MetaNetX MNXR106955.
- NADP + PLCT ⇌ H+ + NADPH + Phenylpyruvate in the cytosol. Phenyllactate:NADP+ oxidoreductase (EC 1.1.1.110, 1.1.1.222), encoded by k141_217_3601_2618. MetaNetX MNXR106956.
- NAD + Indolelactate ⇌ H+ + NADH + Indolepyruvate in the cytosol. Indolelactate:NAD+ oxidoreductase (EC 1.1.1.110, 1.1.1.222), encoded by k141_217_3601_2618. KEGG R01971; MetaNetX MNXR107253.
- NAD + HPL ⇌ H+ + NADH + p-hydroxyphenylpyruvate in the cytosol. 4-hydroxyphenyllactate:NAD+ oxidoreductase (EC 1.1.1.110, 1.1.1.222), encoded by k141_217_3601_2618. KEGG R03336; MetaNetX MNXR94842.
- NAD + (R)-3-(4-Hydroxyphenyl)lactate ⇌ H+ + NADH + p-hydroxyphenylpyruvate in the cytosol. (R)-3-(4-hydroxyphenyl)lactate:NAD+ 2-oxidoreductase (EC 1.1.1.110, 1.1.1.222), encoded by k141_217_3601_2618. KEGG R03337; MetaNetX MNXR108103.
- NADP + HPL ⇌ H+ + NADPH + p-hydroxyphenylpyruvate in the cytosol. 4-Hydroxyphenyllactate:NADP+ oxidoreductase (EC 1.1.1.110, 1.1.1.222), encoded by k141_217_3601_2618. KEGG R03338; MetaNetX MNXR108104.
- NADP + (R)-3-(4-Hydroxyphenyl)lactate ⇌ H+ + NADPH + p-hydroxyphenylpyruvate in the cytosol. (R)-3-(4-hydroxyphenyl)lactate:NADP+ 2-oxidoreductase (EC 1.1.1.110, 1.1.1.222), encoded by k141_217_3601_2618. KEGG R03339; MetaNetX MNXR108105.

Subsystem: L-phenylalanine degradation VI (Stickland reaction)